# Ascorbate and aldarate metabolism - Tropheryma whipplei TW08/27
KEGG pathway tws00053
Organism: Tropheryma whipplei TW08/27 (Prokaryotes > Bacteria > Actinomycetota > Tropheryma)
Genes are placed on KEGG's reference pathway by orthology. The organism may not use every step.
Class: Metabolism > Carbohydrate metabolism

Ascorbate degradation, ascorbate => D-xylulose-5P (module M00550, partly present)
(1) Ascorbate => L-Ascorbate 6-phosphate. Reaction R07671. No gene is listed for this step.
(2) L-Ascorbate 6-phosphate => 3-Dehydro-L-gulonate 6-phosphate. Reaction R07677. No gene is listed for this step.
(3) 3-Dehydro-L-gulonate 6-phosphate => L-Xylulose 5-phosphate. 3-Dehydro-L-gulonate 6-phosphate + H+ <=> L-Xylulose 5-phosphate + CO2 (R07125, EC 4.1.1.85). Catalysed by 3-dehydro-L-gulonate-6-phosphate decarboxylase: sgaH (TW671).
(4) L-Xylulose 5-phosphate => L-Ribulose 5-phosphate. L-Ribulose 5-phosphate <=> L-Xylulose 5-phosphate (R03244, EC 5.1.3.22). Catalysed by L-ribulose-5-phosphate 3-epimerase: sgaU (TW670).
(5) L-Ribulose 5-phosphate <=> D-Xylulose 5-phosphate (R05850, EC 5.1.3.4). Catalysed by L-ribulose-5-phosphate 4-epimerase: sgaE (TW669).

Compounds on the reference map, across all species
Pyruvate; 2-Oxoglutarate; UDP-glucose; Ascorbate; GDP-mannose; myo-Inositol; UDP-glucuronate; D-Glucuronate; D-Xylulose 5-phosphate; L-Arabinose; D-Galacturonate; 2,5-Dioxopentanoate; L-Arabinonate; 3-Dehydro-L-gulonate; 5-Dehydro-4-deoxy-D-glucarate; 2-Dehydro-3-deoxy-L-arabinonate; L-Gulonate; D-Glucarate; D-Galactarate; L-Gulono-1,4-lactone; Monodehydroascorbate; L-Ribulose 5-phosphate; L-Arabinono-1,4-lactone; L-Galactono-1,4-lactone; 2-Hydroxy-3-oxopropanoate; Threonate; L-Galactose; GDP-L-galactose; D-Glucuronolactone; 3-Dehydro-L-threonate; L-xylo-Hexulonolactone; L-Xylulose 5-phosphate; 2-Dehydro-3-deoxy-D-glucarate; (4R,5S)-4,5,6-Trihydroxy-2,3-dioxohexanoate; D-Glucuronate 1-phosphate; L-Xylonate; L-Lyxonate; Dehydroascorbate; 3-Dehydro-L-gulonate 6-phosphate; L-Gulose; L-Gulose 1-phosphate; GDP-L-gulose; beta-L-Galactose 1-phosphate; L-Galactonate; L-Ascorbate 6-phosphate; D-Galactaro-1,5-lactone; D-Galactaro-1,4-lactone
